Pathway: Metabolic pathways - Anguilla anguilla (European eel) (part 8 of 13)
KEGG pathway aang01100
Organism: Anguilla anguilla (European eel) (Eukaryotes > Animals > Fishes > other Teleostei)
Genes are placed on KEGG's reference pathway by orthology. The organism may not use every step.

Further reactions
(S)-3-Hydroxyisobutyrate <=> (S)-Methylmalonate semialdehyde. (S)-3-Hydroxyisobutyrate + NAD+ <=> (S)-Methylmalonate semialdehyde + NADH + H+ (R05066, EC 1.1.1.31). Catalysed by 3-hydroxyisobutyrate dehydrogenase: hibadhb (118209466), 118233736.
(S)-Methylmalonate semialdehyde <=> Propanoyl-CoA. (S)-Methylmalonate semialdehyde + CoA + NAD+ <=> Propanoyl-CoA + CO2 + NADH + H+ (R00935, EC 1.2.1.27). Catalysed by malonate-semialdehyde dehydrogenase (acetylating) / methylmalonate-semialdehyde dehydrogenase: aldh6a1.
(S)-Methylmalonate semialdehyde <=> Methylmalonate. (S)-Methylmalonate semialdehyde + NAD+ + H2O <=> Methylmalonate + NADH + H+ (R03869, EC 1.2.1.3). Catalysed by aldehyde dehydrogenase (NAD+): 118206355, 118209883, 118209884, aldh16a1, 118235782, 118235783; aldehyde dehydrogenase family 9 member A1: aldh9a1a.1; aldehyde dehydrogenase family 7 member A1: aldh7a1.
(S)-Methylmalonate semialdehyde <=> Methylmalonate. Methylmalonate + Hydrogen peroxide <=> (S)-Methylmalonate semialdehyde + Oxygen + H2O (R03871, EC 1.2.3.1). Catalysed by aldehyde oxidase: aox6, aox5.
(S)-Methylmalonate semialdehyde <=> L-3-Aminoisobutanoate. L-3-Aminoisobutanoate + 2-Oxoglutarate <=> (S)-Methylmalonate semialdehyde + L-Glutamate (R04188, EC 2.6.1.22). Catalysed by 4-aminobutyrate aminotransferase / (S)-3-amino-2-methylpropionate transaminase: abat.
2-Methylpropanoyl-CoA <=> [Dihydrolipoyllysine-residue (2-methylpropanoyl)transferase] S-(2-methylpropanoyl)dihydrolipoyllysine. 2-Methylpropanoyl-CoA + Enzyme N6-(dihydrolipoyl)lysine <=> CoA + [Dihydrolipoyllysine-residue (2-methylpropanoyl)transferase] S-(2-methylpropanoyl)dihydrolipoyllysine (R02662, EC 2.3.1.168). Catalysed by 2-oxoisovalerate dehydrogenase E2 component (dihydrolipoyl transacylase): dbt.
(9Z,12Z,15Z)-Octadecatrienoic acid <=> Phosphatidylcholine. Phosphatidylcholine + H2O <=> 1-Acyl-sn-glycero-3-phosphocholine + (9Z,12Z,15Z)-Octadecatrienoic acid (R07859, EC 3.1.1.4). Catalysed by secretory phospholipase A2: 118206214, proca1 (118210292), pla2g3 (118212276), 118213221, zgc:92162 (118216871), pla2g12b (118218149), 118221580, 118221669, pla2g12a (118227256), pla2g1b (118237576), 118237578, 118237579; phospholipase B1, membrane-associated: 118222237, si:dkey-177p2.18 (118226007), 118228831; cytosolic phospholipase A2: pla2g4ab (118225096), pla2g4aa (118230091), 118233574, 118233579; calcium-independent phospholipase A2: pla2g6 (118220923); HRAS-like suppressor 3: plaat1l (118221212), 118223241, 118223242.
Phosphatidylcholine <=> Phosphatidate. Phosphatidylcholine + H2O <=> Phosphatidate + Choline (R01310, EC 3.1.4.4). Catalysed by phospholipase D1/2: si:ch211-168k14.2 (118222292), 118223653, 118226286, pld1a (118229901), pld2 (118235981); phospholipase D3/4: pld3 (118209720), 118224790.
Phosphatidylcholine <=> Phosphatidylserine. Phosphatidylcholine + L-Serine <=> Phosphatidylserine + Choline (R07377). Catalysed by phosphatidylserine synthase 1: ptdss1a (118236404).
(9Z,12Z,15Z)-Octadecatrienoic acid <=> Phosphatidylcholine. Phosphatidylcholine + H2O <=> 2-Acyl-sn-glycero-3-phosphocholine + (9Z,12Z,15Z)-Octadecatrienoic acid (R07860, EC 3.1.1.32). Catalysed by HRAS-like suppressor 3: plaat1l, 118223241, 118223242.
Phenylpyruvate <=> 2-Hydroxyphenylacetate. Phenylpyruvate + Oxygen <=> 2-Hydroxyphenylacetate + CO2 (R01372, EC 1.13.11.27). Catalysed by 4-hydroxyphenylpyruvate dioxygenase: 118206996, hpda.
Phenylpyruvate <=> 2-Hydroxy-3-phenylpropenoate (R01378, EC 5.3.2.1). Catalysed by phenylpyruvate tautomerase: mif (118231306).
L-Phenylalanine <=> Phenylpyruvate. L-Phenylalanine + H2O + Oxygen <=> Phenylpyruvate + Ammonia + Hydrogen peroxide (R00689, EC 1.4.3.2). Catalysed by L-amino-acid oxidase: il4i1.
Phenylacetic acid <=> Phenylacetaldehyde. Phenylacetaldehyde + NAD+ + H2O <=> Phenylacetic acid + NADH + H+ (R02536, EC 1.2.1.5). Catalysed by aldehyde dehydrogenase (NAD(P)+): aldh3b1, aldh3b4.
Phenylacetic acid <=> Phenylacetaldehyde. Phenylacetaldehyde + NADP+ + H2O <=> Phenylacetic acid + NADPH + H+ (R02537, EC 1.2.1.5). Catalysed by aldehyde dehydrogenase (NAD(P)+): aldh3b1, aldh3b4.
3-Fumarylpyruvate <=> Fumarate + Pyruvate. 3-Fumarylpyruvate + H2O <=> Fumarate + Pyruvate (R01085, EC 3.7.1.5). Catalysed by acylpyruvate hydrolase: fahd1 (118216515).
Gentisate aldehyde <=> 2,5-Dihydroxybenzoate. 2,5-Dihydroxybenzoate + Hydrogen peroxide <=> Gentisate aldehyde + Oxygen + H2O (R02657, EC 1.2.3.1). Catalysed by aldehyde oxidase: aox6, aox5.
L-Phenylalanine <=> Phenethylamine. L-Phenylalanine <=> Phenethylamine + CO2 (R00699, EC 4.1.1.28). Catalysed by aromatic-L-amino-acid/L-tryptophan decarboxylase: ddc.
L-Phenylalanine <=> L-Tyrosine. Tetrahydrobiopterin + L-Phenylalanine + Oxygen <=> Dihydrobiopterin + L-Tyrosine + H2O (R01795, EC 1.14.16.1). Catalysed by phenylalanine-4-hydroxylase: 118219078, pah (118232062).
L-Tyrosine + 3,4-Dihydroxy-L-phenylalanine <=> Dopaquinone. 3,4-Dihydroxy-L-phenylalanine + L-Tyrosine + Oxygen <=> Dopaquinone + 3,4-Dihydroxy-L-phenylalanine + H2O (R02078, EC 1.14.18.1). Catalysed by tyrosinase: tyr, 118232067, 118235116.
3-(4-Hydroxyphenyl)pyruvate <=> 2-Hydroxy-3-(4-hydroxyphenyl)propenoate (R03342, EC 5.3.2.1). Catalysed by phenylpyruvate tautomerase: mif.
4-Hydroxyphenylacetaldehyde <=> 4-Hydroxyphenylacetate. 4-Hydroxyphenylacetaldehyde + NAD+ + H2O <=> 4-Hydroxyphenylacetate + NADH + H+ (R02695, EC 1.2.1.5). Catalysed by aldehyde dehydrogenase (NAD(P)+): aldh3b1, aldh3b4.
4-Hydroxyphenylacetaldehyde <=> 4-Hydroxyphenylacetate. 4-Hydroxyphenylacetaldehyde + NADP+ + H2O <=> 4-Hydroxyphenylacetate + NADPH + H+ (R02697, EC 1.2.1.5). Catalysed by aldehyde dehydrogenase (NAD(P)+): aldh3b1, aldh3b4.
Mandelonitrile <=> Prunasin. Prunasin + H2O <=> Mandelonitrile + D-Glucose (R02558, EC 3.2.1.21). Catalysed by beta-glucosidase: gba3 (118231191).
Prunasin <=> Amygdalin. Prunasin + D-Glucose <=> Amygdalin + H2O (R02985, EC 3.2.1.21). Catalysed by beta-glucosidase: gba3.
Quercetin <=> Isoquercitrin. Isoquercitrin + H2O <=> Quercetin + beta-D-Glucose (R13065, EC 3.2.1.21). Catalysed by beta-glucosidase: gba3.
4-Coumaryl alcohol <=> p-Hydroxyphenyl lignin (R04007, EC 1.11.1.7). Catalysed by peroxiredoxin 6: prdx6 (118225679).
Coniferyl alcohol <=> Guaiacyl lignin (R02596, EC 1.11.1.7). Catalysed by peroxiredoxin 6: prdx6.
Sinapyl alcohol <=> Syringyl lignin (R03919, EC 1.11.1.7). Catalysed by peroxiredoxin 6: prdx6.
cis-Aconitate <=> Itaconate. cis-Aconitate <=> Itaconate + CO2 (R02243, EC 4.1.1.6). Catalysed by aconitate decarboxylase: acod1 (118213732), irg1l (118222853).
Citrate <=> beta-Citryl-L-glutamate. ATP + Citrate + L-Glutamate <=> ADP + Orthophosphate + beta-Citryl-L-glutamate (R10677, EC 6.3.1.17). Catalysed by beta-citrylglutamate/N-acetylaspartylglutamate synthase: rimkla (118208179).
3-Phospho-D-glyceroyl phosphate <=> 2,3-Bisphospho-D-glycerate (R01662, EC 5.4.2.4). Catalysed by bisphosphoglycerate/phosphoglycerate mutase: 118219313, bpgm.
2,3-Bisphospho-D-glycerate <=> 3-Phospho-D-glycerate. 2,3-Bisphospho-D-glycerate + Protein histidine <=> 3-Phospho-D-glycerate + Protein N(tau)-phospho-L-histidine (R01516, EC 5.4.2.11). Catalysed by bisphosphoglycerate/phosphoglycerate mutase: 118219313, bpgm.
2,3-Bisphospho-D-glycerate <=> 2-Phospho-D-glycerate. 2,3-Bisphospho-D-glycerate + H2O <=> 2-Phospho-D-glycerate + Orthophosphate (R09532, EC 3.1.3.80). Catalysed by multiple inositol-polyphosphate phosphatase / 2,3-bisphosphoglycerate 3-phosphatase: 118218022, minpp1b (118221659).
GTP <=> GMP. GTP + H2O <=> GMP + Diphosphate (R00426, EC 3.6.1.9). Catalysed by ectonucleotide pyrophosphatase/phosphodiesterase family member 1/3: 118209699, enpp1.
GMP <=> GDP. GDP + H2O <=> GMP + Orthophosphate (R00328, EC 3.6.1.5, 3.6.1.6). Catalysed by apyrase: entpd3, entpd1, entpd8; ectonucleoside triphosphate diphosphohydrolase 5/6: entpd5a (118206477), 118217617, 118218325, 118230418; soluble calcium-activated nucleotidase 1: cant1a (118216839), 118221485; ectonucleoside triphosphate diphosphohydrolase 4: entpd4 (118206879).
GDP <=> GTP. GTP + H2O <=> GDP + Orthophosphate (R00335, EC 3.6.1.5). Catalysed by apyrase: entpd3, entpd1, entpd8.
Guanosine 3'-diphosphate 5'-triphosphate <=> Guanosine 3',5'-bis(diphosphate). Guanosine 3'-diphosphate 5'-triphosphate + H2O <=> Guanosine 3',5'-bis(diphosphate) + Orthophosphate (R03409, EC 3.6.1.11). Catalysed by exopolyphosphatase: prune1 (118215304), 118233947.
Guanosine 3',5'-bis(diphosphate) <=> GDP. Guanosine 3',5'-bis(diphosphate) + H2O <=> GDP + Diphosphate (R00336, EC 3.1.7.2). Catalysed by guanosine-3',5'-bis(diphosphate) 3'-pyrophosphohydrolase: hddc3 (118228113).
GDP <=> GTP. GTP + Pyruvate <=> GDP + Phosphoenolpyruvate (R00430, EC 2.7.1.40). Catalysed by pyruvate kinase: 118214723, pkma.
GTP <=> 3',5'-Cyclic GMP. GTP <=> 3',5'-Cyclic GMP + Diphosphate (R00434, EC 4.6.1.1, 4.6.1.2). Catalysed by guanylate cyclase, other: 118222645, 118224046; adenylate cyclase 1: adcy1a (118224561), 118233055; adenylate cyclase 2: adcy2a (118225550), adcy2b (118234313); adenylate cyclase 3: adcy3a (118207103), 118228793; adenylate cyclase 5: adcy5 (118223221); adenylate cyclase 6: 118208186; adenylate cyclase 7: adcy7 (118215074), 118227441; adenylate cyclase 8: si:dkey-206f10.1 (118229366), adcy8 (118234492); adenylate cyclase 9: 118217014, 118219851; guanylate cyclase soluble subunit alpha: gucy1a2 (118209281), gucy1a1 (118227037), 118231281; guanylate cyclase soluble subunit beta: 118209193, gucy1b2 (118222555), gucy1b1 (118226763); heat-stable enterotoxin receptor: gucy2c (118216790), si:ch73-139e5.4 (118220888); guanylate cyclase 2D/E: 118223909, gucy2d (118236272); guanylate cyclase 2F: gucy2f (118209972), gc2 (118234973), 118236627; atrial natriuretic peptide receptor 1: npr1b (118225106), 118234391; atrial natriuretic peptide receptor 2: 118213044, 118225167, 118232595; guanylate cyclase 2G: gucy2g (118219228).
3',5'-Cyclic GMP <=> GMP. 3',5'-Cyclic GMP + H2O <=> GMP (R01234, EC 3.1.4.17, 3.1.4.35). Catalysed by rod cGMP-specific 3',5'-cyclic phosphodiesterase subunit alpha: pde6a (118223626); cGMP-inhibited 3',5'-cyclic phosphodiesterase B: 118215024, 118227005; dual 3',5'-cyclic-AMP and -GMP phosphodiesterase 11: pde11al (118222663), pde11a (118223869); calcium/calmodulin-dependent 3',5'-cyclic nucleotide phosphodiesterase: 118211950, pde1a (118224264), pde1ca (118225468), pde1cb (118232830); rod cGMP-specific 3',5'-cyclic phosphodiesterase subunit beta: pde6b (118213459); cone cGMP-specific 3',5'-cyclic phosphodiesterase subunit alpha': 118218300, pde6c (118221298); retinal rod rhodopsin-sensitive cGMP 3',5'-cyclic phosphodiesterase subunit delta: pde6d (118224773); retinal rod rhodopsin-sensitive cGMP 3',5'-cyclic phosphodiesterase subunit gamma: 118217275, pde6gb (118221458); retinal cone rhodopsin-sensitive cGMP 3',5'-cyclic phosphodiesterase subunit gamma: 118217126, 118219900; high affinity cGMP-specific 3',5'-cyclic phosphodiesterase 9: 118213843, pde9a (118223111), 118223442, 118235135; cGMP-specific 3',5'-cyclic phosphodiesterase: pde5ab (118232042); cGMP-dependent 3',5'-cyclic phosphodiesterase: pde2a (118209630), 118236738; cAMP and cAMP-inhibited cGMP 3',5'-cyclic phosphodiesterase 10: pde10a (118217883); cGMP-inhibited 3',5'-cyclic phosphodiesterase A: 118218741, pde3a (118232644).
Guanine <=> GMP. GMP + Diphosphate <=> Guanine + 5-Phospho-alpha-D-ribose 1-diphosphate (R01229, EC 2.4.2.8). Catalysed by hypoxanthine phosphoribosyltransferase: hprt1l (118214866), hprt1 (118224136), 118235635.
Xanthine <=> Xanthosine 5'-phosphate. Xanthosine 5'-phosphate + Diphosphate <=> Xanthine + 5-Phospho-alpha-D-ribose 1-diphosphate (R02142, EC 2.4.2.8). Catalysed by hypoxanthine phosphoribosyltransferase: hprt1l, hprt1, 118235635.
Xanthosine 5'-phosphate <=> Xanthosine. Xanthosine 5'-phosphate + H2O <=> Xanthosine + Orthophosphate (R02719, EC 3.1.3.5). Catalysed by 5'-nucleotidase: 118206924, 118212972, 118215249, nt5c2a, 118219896, nt5c2b, 118230773, 118233332, nt5c1aa; 5'-nucleotidase: nt5e, 118232105.
Xanthosine <=> Xanthine. Xanthosine + Orthophosphate <=> Xanthine + alpha-D-Ribose 1-phosphate (R02297, EC 2.4.2.1). Catalysed by purine-nucleoside phosphorylase: pnp4a, pnp4b, pnp6, 118234032.
1,7-Dimethylxanthine <=> 5-Acetylamino-6-formylamino-3-methyluracil (R07940, EC 2.3.1.5). Catalysed by arylamine N-acetyltransferase: 118214903, 118214904, 118214905, 118214923.
1,7-Dimethylxanthine <=> 1,7-Dimethyluric acid. 1,7-Dimethylxanthine + Oxygen + H2O <=> 1,7-Dimethyluric acid + Hydrogen peroxide (R07977, EC 1.17.3.2). Catalysed by xanthine dehydrogenase/oxidase: 118223068.
dGTP <=> dGMP. dGTP + H2O <=> dGMP + Diphosphate (R01855, EC 3.6.1.-). Catalysed by XTP/dITP diphosphohydrolase: itpa (118225916).
Deoxyguanosine <=> dGMP. ATP + Deoxyguanosine <=> ADP + dGMP (R01967, EC 2.7.1.113). Catalysed by deoxycitidine/deoxyadenosine/deoxyguanosine kinase: dguok (118206364), dck (118212334), zgc:110540 (118234953).
Deoxyguanosine <=> dGMP. dGMP + H2O <=> Deoxyguanosine + Orthophosphate (R01968, EC 3.1.3.5, 3.1.3.89). Catalysed by 5'-nucleotidase: 118206924, 118212972, 118215249, nt5c2a, 118219896, nt5c2b, 118230773, 118233332, nt5c1aa; 5'-deoxynucleotidase: hddc2 (118229825); 5'-nucleotidase: nt5e, 118232105.
Deoxyguanosine <=> Guanine. Deoxyguanosine + Orthophosphate <=> Guanine + 2-Deoxy-D-ribose 1-phosphate (R01969, EC 2.4.2.1). Catalysed by purine-nucleoside phosphorylase: pnp4a, pnp4b, pnp6, 118234032.
Dihydrofolate <=> Folate. Dihydrofolate + NAD+ <=> Folate + NADH + H+ (R02235, EC 1.5.1.3). Catalysed by dihydrofolate reductase: 118206669, 118212163, zgc:153031.
Folate <=> Tetrahydrofolate. Tetrahydrofolate + 2 NAD+ <=> Folate + 2 NADH + 2 H+ (R00937, EC 1.5.1.3). Catalysed by dihydrofolate reductase: 118206669, 118212163, zgc:153031.
Tetrahydrofolate <=> 10-Formyltetrahydrofolate. 10-Formyltetrahydrofolate + NADP+ + H2O <=> Tetrahydrofolate + CO2 + NADPH + H+ (R00941, EC 1.5.1.6). Catalysed by formyltetrahydrofolate dehydrogenase: aldh1l1 (118210495), aldh1l2 (118218844).
5,10-Methylenetetrahydrofolate <=> 5-Methyltetrahydrofolate. 5-Methyltetrahydrofolate + NADP+ <=> 5,10-Methylenetetrahydrofolate + NADPH + H+ (R01224, EC 1.5.1.53). Catalysed by methylenetetrahydrofolate reductase (NADPH): mthfr (118207739).
Tetrahydrofolate <=> Folinic acid. Folinic acid + L-Glutamate <=> Tetrahydrofolate + N-Formyl-L-glutamate (R03189, EC 2.1.2.5). Catalysed by glutamate formiminotransferase / formiminotetrahydrofolate cyclodeaminase: ftcd.
Folinic acid <=> 5,10-Methenyltetrahydrofolate. ATP + Folinic acid + H+ <=> ADP + Orthophosphate + 5,10-Methenyltetrahydrofolate (R02301, EC 6.3.3.2). Catalysed by 5-formyltetrahydrofolate cyclo-ligase: mthfs (118227833).
5,10-Methenyltetrahydrofolate <=> 5-Formiminotetrahydrofolate. 5-Formiminotetrahydrofolate + H+ <=> 5,10-Methenyltetrahydrofolate + Ammonia (R02302, EC 4.3.1.4). Catalysed by glutamate formiminotransferase / formiminotetrahydrofolate cyclodeaminase: ftcd.
Tetrahydrofolate <=> 10-Formyltetrahydrofolate. L-Methionyl-tRNA + 10-Formyltetrahydrofolate <=> Tetrahydrofolate + N-Formylmethionyl-tRNA (R03940, EC 2.1.2.9). Catalysed by methionyl-tRNA formyltransferase: mtfmt (118215352).
Tetrahydrofolate <=> 5,10-Methenyltetrahydrofolate. 5'-Phosphoribosylglycinamide + 5,10-Methenyltetrahydrofolate + H2O <=> 5'-Phosphoribosyl-N-formylglycinamide + Tetrahydrofolate (R04326, EC 2.1.2.2). Catalysed by phosphoribosylamine--glycine ligase / phosphoribosylglycinamide formyltransferase / phosphoribosylformylglycinamidine cyclo-ligase: gart.
Folate <=> Tetrahydrofolate. Tetrahydrofolate + 2 NADP+ <=> Folate + 2 NADPH + 2 H+ (R00940, EC 1.5.1.3). Catalysed by dihydrofolate reductase: 118206669, 118212163, zgc:153031.
Dihydrofolate <=> Folate. Dihydrofolate + NADP+ <=> Folate + NADPH + H+ (R02236, EC 1.5.1.3). Catalysed by dihydrofolate reductase: 118206669, 118212163, zgc:153031.
L-Methionine <=> 4-Methylthio-2-oxobutanoic acid. L-Methionine + H2O + Oxygen <=> 4-Methylthio-2-oxobutanoic acid + Ammonia + Hydrogen peroxide (R00648, EC 1.4.3.2). Catalysed by L-amino-acid oxidase: il4i1.
Methanethiol <=> Hydrogen sulfide. Methanethiol + Oxygen + H2O <=> Hydrogen sulfide + Formaldehyde + Hydrogen peroxide (R01851, EC 1.8.3.4). Catalysed by methanethiol oxidase: selenbp1 (118214046).
Thiosulfate <=> Sulfite. Thiosulfate + Cyanide ion <=> Sulfite + Thiocyanate (R01931, EC 2.8.1.1). Catalysed by thiosulfate/3-mercaptopyruvate sulfurtransferase: 118216284, 118216714.
ADP <=> AMP. ADP + H2O <=> AMP + Orthophosphate (R00122, EC 3.6.1.5). Catalysed by apyrase: entpd3, entpd1, entpd8.
AMP <=> Adenosine. ATP + Adenosine <=> ADP + AMP (R00185, EC 2.7.1.20). Catalysed by adenosine kinase: 118218076, 118221614.
Adenosine <=> Adenine. Adenosine + Orthophosphate <=> Adenine + alpha-D-Ribose 1-phosphate (R01561, EC 2.4.2.1). Catalysed by purine-nucleoside phosphorylase: pnp4a, pnp4b, pnp6, 118234032; purine-nucleoside/S-methyl-5'-thioadenosine phosphorylase / adenosine deaminase: lacc1.
AMP <=> Adenine. AMP + Diphosphate <=> Adenine + 5-Phospho-alpha-D-ribose 1-diphosphate (R00190, EC 2.4.2.7). Catalysed by adenine phosphoribosyltransferase: aprt (118227542).
P1,P4-Bis(5'-adenosyl)tetraphosphate <=> ATP. P1,P4-Bis(5'-adenosyl)tetraphosphate + H2O <=> ATP + AMP (R00184, EC 3.6.1.17). Catalysed by bis(5'-nucleosidyl)-tetraphosphatase: nudt2 (118212079).
ATP <=> AMP. ATP + H2O <=> AMP + Diphosphate (R00087, EC 3.6.1.9). Catalysed by ectonucleotide pyrophosphatase/phosphodiesterase family member 1/3: 118209699, enpp1.
ATP <=> 3',5'-Cyclic AMP. ATP <=> 3',5'-Cyclic AMP + Diphosphate (R00089, EC 4.6.1.1). Catalysed by adenylate cyclase 1: adcy1a, 118233055; adenylate cyclase 2: adcy2a, adcy2b; adenylate cyclase 3: adcy3a, 118228793; adenylate cyclase 5: adcy5; adenylate cyclase 6: 118208186; adenylate cyclase 7: adcy7, 118227441; adenylate cyclase 8: si:dkey-206f10.1, adcy8; adenylate cyclase 9: 118217014, 118219851.
3',5'-Cyclic AMP <=> AMP. 3',5'-Cyclic AMP + H2O <=> AMP (R00191, EC 3.1.4.17, 3.1.4.53). Catalysed by cAMP-specific phosphodiesterase 4: 118206571, 118212406, pde4a (118217193), 118220558, 118224633, pde4ba (118225201), 118228865, 118229712; cGMP-inhibited 3',5'-cyclic phosphodiesterase B: 118215024, 118227005; dual 3',5'-cyclic-AMP and -GMP phosphodiesterase 11: pde11al, pde11a; calcium/calmodulin-dependent 3',5'-cyclic nucleotide phosphodiesterase: 118211950, pde1a, pde1ca, pde1cb; cGMP-dependent 3',5'-cyclic phosphodiesterase: pde2a, 118236738; high affinity cAMP-specific 3',5'-cyclic phosphodiesterase 7: pde7a (118226521), 118230781, 118234498; high affinity cAMP-specific and IBMX-insensitive 3',5'-cyclic phosphodiesterase 8: pde8b (118212535), 118215268, pde8a (118227758); cAMP and cAMP-inhibited cGMP 3',5'-cyclic phosphodiesterase 10: pde10a; cGMP-inhibited 3',5'-cyclic phosphodiesterase A: 118218741, pde3a.
dATP <=> dADP. dATP + Pyruvate <=> dADP + Phosphoenolpyruvate (R01138, EC 2.7.1.40). Catalysed by pyruvate kinase: 118214723, pkma.
dADP <=> dAMP. ATP + dAMP <=> ADP + dADP (R01547, EC 2.7.4.3). Catalysed by adenylate kinase: ak5l, ak1, ak7b, ak4, 118226595, 118229044, ak5, ak2, ak8; adenylate kinase: ak6; adenylate/nucleoside-diphosphate kinase: ak9.
dAMP <=> Deoxyadenosine. dAMP + H2O <=> Deoxyadenosine + Orthophosphate (R02088, EC 3.1.3.5, 3.1.3.89). Catalysed by 5'-nucleotidase: 118206924, 118212972, 118215249, nt5c2a, 118219896, nt5c2b, 118230773, 118233332, nt5c1aa; 5'-deoxynucleotidase: hddc2; 5'-nucleotidase: nt5e, 118232105.
Deoxyadenosine <=> Deoxyinosine. Deoxyadenosine + H2O <=> Deoxyinosine + Ammonia (R02556, EC 3.5.4.4). Catalysed by adenosine deaminase: ada, 118211093; adenosine deaminase CECR1: 118231524, 118231924.
Deoxyadenosine <=> Adenine. Deoxyadenosine + Orthophosphate <=> Adenine + 2-Deoxy-D-ribose 1-phosphate (R02557, EC 2.4.2.1). Catalysed by purine-nucleoside phosphorylase: pnp4a, pnp4b, pnp6, 118234032.
dAMP <=> Deoxyadenosine. ATP + Deoxyadenosine <=> ADP + dAMP (R02089, EC 2.7.1.76). Catalysed by deoxycitidine/deoxyadenosine/deoxyguanosine kinase: dguok, dck, zgc:110540.
Sulfite <=> Sulfate. Sulfite + Oxygen + H2O <=> Sulfate + Hydrogen peroxide (R00533, EC 1.8.3.1). Catalysed by sulfite oxidase: suox (118210507).
Hydrogen sulfide <=> S-Sulfanylglutathione. Hydrogen sulfide + Glutathione + Quinone <=> S-Sulfanylglutathione + Hydroquinone (R11929, EC 1.8.5.8). Catalysed by eukaryotic sulfide quinone oxidoreductase: sqor (118215461).
S-Sulfanylglutathione <=> Sulfite. S-Sulfanylglutathione + Oxygen + H2O <=> Glutathione + Sulfite (R08678, EC 1.13.11.18). Catalysed by sulfur dioxygenase: ethe1 (118227045).
Cob(I)yrinate a,c diamide <=> Adenosyl cobyrinate a,c diamide. Cob(I)yrinate a,c diamide + ATP <=> Adenosyl cobyrinate a,c diamide + Triphosphate (R05220, EC 2.5.1.17). Catalysed by cob(I)alamin adenosyltransferase: mmab.
1-(5'-Phosphoribosyl)-5-amino-4-imidazolecarboxamide <=> 5-Amino-4-imidazolecarboxyamide. 1-(5'-Phosphoribosyl)-5-amino-4-imidazolecarboxamide + Diphosphate <=> 5-Amino-4-imidazolecarboxyamide + 5-Phospho-alpha-D-ribose 1-diphosphate (R04378, EC 2.4.2.7). Catalysed by adenine phosphoribosyltransferase: aprt.
Hypoxanthine <=> Deoxyinosine. Deoxyinosine + Orthophosphate <=> Hypoxanthine + 2-Deoxy-D-ribose 1-phosphate (R02748, EC 2.4.2.1). Catalysed by purine-nucleoside phosphorylase: pnp4a, pnp4b, pnp6, 118234032.
IMP <=> Hypoxanthine. IMP + Diphosphate <=> Hypoxanthine + 5-Phospho-alpha-D-ribose 1-diphosphate (R01132, EC 2.4.2.8). Catalysed by hypoxanthine phosphoribosyltransferase: hprt1l, hprt1, 118235635.
IMP <=> GMP. IMP + Ammonia + NADP+ <=> GMP + NADPH + H+ (R01134, EC 1.7.1.7). Catalysed by GMP reductase: 118223139, gmpr2 (118232215), gmpr (118233039).
Dimethylallyl diphosphate <=> tRNA containing 6-isopentenyladenosine. Dimethylallyl diphosphate + tRNA adenine <=> Diphosphate + tRNA containing 6-isopentenyladenosine (R01122, EC 2.5.1.75). Catalysed by tRNA dimethylallyltransferase: trit1 (118234384).
3-Methyl-2-oxobutanoic acid <=> [Dihydrolipoyllysine-residue (2-methylpropanoyl)transferase] S-(2-methylpropanoyl)dihydrolipoyllysine. 3-Methyl-2-oxobutanoic acid + Enzyme N6-(lipoyl)lysine <=> [Dihydrolipoyllysine-residue (2-methylpropanoyl)transferase] S-(2-methylpropanoyl)dihydrolipoyllysine + CO2 (R01701, EC 1.2.4.4). Catalysed by 2-oxoisovalerate dehydrogenase E1 component subunit alpha: 118208939, 118236385; 2-oxoisovalerate dehydrogenase E1 component subunit beta: bckdhb.
2-Oxobutanoate <=> 2-(alpha-Hydroxypropyl)thiamine diphosphate. 2-Oxobutanoate + Thiamin diphosphate <=> 2-(alpha-Hydroxypropyl)thiamine diphosphate + CO2 (R10996, EC 1.2.4.4). Catalysed by 2-oxoisovalerate dehydrogenase E1 component subunit alpha: 118208939, 118236385; 2-oxoisovalerate dehydrogenase E1 component subunit beta: bckdhb.
2-(alpha-Hydroxypropyl)thiamine diphosphate <=> Enzyme N6-(S-propyldihydrolipoyl)lysine. 2-(alpha-Hydroxypropyl)thiamine diphosphate + Enzyme N6-(lipoyl)lysine <=> Enzyme N6-(S-propyldihydrolipoyl)lysine + Thiamin diphosphate (R10997, EC 1.2.4.4). Catalysed by 2-oxoisovalerate dehydrogenase E1 component subunit alpha: 118208939, 118236385; 2-oxoisovalerate dehydrogenase E1 component subunit beta: bckdhb.
(S)-3-Methyl-2-oxopentanoic acid <=> [Dihydrolipoyllysine-residue (2-methylpropanoyl)transferase] S-(2-methylbutanoyl)dihydrolipoyllysine. (S)-3-Methyl-2-oxopentanoic acid + Enzyme N6-(lipoyl)lysine <=> [Dihydrolipoyllysine-residue (2-methylpropanoyl)transferase] S-(2-methylbutanoyl)dihydrolipoyllysine + CO2 (R04225, EC 1.2.4.4). Catalysed by 2-oxoisovalerate dehydrogenase E1 component subunit alpha: 118208939, 118236385; 2-oxoisovalerate dehydrogenase E1 component subunit beta: bckdhb.
(S)-2-Methylbutanoyl-CoA <=> [Dihydrolipoyllysine-residue (2-methylpropanoyl)transferase] S-(2-methylbutanoyl)dihydrolipoyllysine. (S)-2-Methylbutanoyl-CoA + Enzyme N6-(dihydrolipoyl)lysine <=> CoA + [Dihydrolipoyllysine-residue (2-methylpropanoyl)transferase] S-(2-methylbutanoyl)dihydrolipoyllysine (R03174, EC 2.3.1.168). Catalysed by 2-oxoisovalerate dehydrogenase E2 component (dihydrolipoyl transacylase): dbt.
alpha-D-Glucose <=> D-Fructose (R00878, EC 5.3.1.5). Catalysed by xylose isomerase: 118232201.
D-Fructose <=> D-Fructose 6-phosphate. ATP + D-Fructose <=> ADP + D-Fructose 6-phosphate (R00760, EC 2.7.1.1). Catalysed by hexokinase: hk2, 118217834, hkdc1, 118220727, 118235402.
D-Fructose <=> D-Fructose 1-phosphate. ATP + D-Fructose <=> ADP + D-Fructose 1-phosphate (R00866, EC 2.7.1.3). Catalysed by ketohexokinase: khk (118220588).
D-Fructose 1-phosphate <=> Glycerone phosphate. D-Fructose 1-phosphate <=> Glycerone phosphate + D-Glyceraldehyde (R02568, EC 4.1.2.13). Catalysed by fructose-bisphosphate aldolase, class I: aldoca, aldoaa, aldoab, 118226683, 118231951, aldocb.
alpha-D-Glucose <=> beta-D-Glucose (R01602, EC 5.1.3.3). Catalysed by aldose 1-epimerase: galm.
beta-D-Glucose <=> beta-D-Glucose 6-phosphate. ATP + beta-D-Glucose <=> ADP + beta-D-Glucose 6-phosphate (R01600, EC 2.7.1.1, 2.7.1.2). Catalysed by hexokinase: hk2, 118217834, hkdc1, 118220727, 118235402; glucokinase: gck, 118212896.
beta-D-Glucose <=> beta-D-Glucose 6-phosphate. beta-D-Glucose + ADP <=> beta-D-Glucose 6-phosphate + AMP (R09086, EC 2.7.1.147). Catalysed by ADP-dependent glucokinase: adpgk, adpgk2.
alpha-D-Glucose <=> Dextrin. Dextrin + H2O <=> D-Glucose + Dextrin (R01791, EC 3.2.1.3). Catalysed by maltase-glucoamylase: si (118210249).
alpha-D-Glucose 6-phosphate <=> alpha-D-Glucose. alpha-D-Glucose 6-phosphate + H2O <=> alpha-D-Glucose + Orthophosphate (R01788, EC 3.1.3.9). Catalysed by glucose-6-phosphatase: g6pc3 (118218920), 118221209, g6pca.1 (118221210), 118221882.
(Man)1 (Ser/Thr)1 <=> (GlcNAc)1 (Man)1 (Ser/Thr)1. UDP-N-acetyl-D-glucosamine + G13027 <=> UDP + G13026 (R07619, EC 2.4.1.-). Catalysed by beta-1,2-N-acetylglucosaminyltransferase: pomgnt1 (118226437).
(GlcNAc)1 (Man)1 (Ser/Thr)1 <=> (GlcNAc)2 (Man)1 (Ser/Thr)1. UDP-N-acetyl-D-glucosamine + G13026 <=> UDP + G13028 (R07621, EC 2.4.1.-). Catalysed by mannosyl alpha-1,6-glycoprotein beta-1,6-N-acetyl-glucosaminyltransferase, isozyme B: mgat5b.
CTP <=> CMP. CTP + H2O <=> CMP + Diphosphate (R00515, EC 3.6.1.9, 3.6.1.-). Catalysed by ectonucleotide pyrophosphatase/phosphodiesterase family member 1/3: 118209699, enpp1; putative bifunctional nucleoside triphosphate pyrophosphatase / methyltransferase: asmtl (118213948).
CMP <=> Cytidine. CMP + H2O <=> Cytidine + Orthophosphate (R00511, EC 3.1.3.5, 3.1.3.91). Catalysed by 5'-nucleotidase: 118206924, 118212972, 118215249, nt5c2a, 118219896, nt5c2b, 118230773, 118233332, nt5c1aa; 5'-nucleotidase: nt5e, 118232105; 7-methylguanosine nucleotidase: 118217110, 118221588, nt5c3a (118235290).
Cytidine <=> Uridine. Cytidine + H2O <=> Uridine + Ammonia (R01878, EC 3.5.4.5). Catalysed by cytidine deaminase: cdaa (118207501), 118211348.
Malonate <=> Malonyl-CoA. ATP + Malonate + CoA <=> AMP + Diphosphate + Malonyl-CoA (R12300, EC 6.2.1.76, 6.2.1.-). Catalysed by malonyl-CoA/methylmalonyl-CoA synthetase: acsf3.
Uracil <=> Pseudouridine 5'-phosphate. Uracil + D-Ribose 5-phosphate <=> Pseudouridine 5'-phosphate + H2O (R01055, EC 4.2.1.70). Catalysed by pseudouridylate synthase / pseudouridine kinase: zgc:136858 (118218797).
CMP <=> Cytidine. ATP + Cytidine <=> ADP + CMP (R00513, EC 2.7.1.48). Catalysed by uridine kinase: uckl1b (118207688), 118210686, uck1 (118212084), uck2a (118225904), si:ch211-243j20.2 (118229227).
CMP <=> Cytidine. UTP + Cytidine <=> UDP + CMP (R00516). Catalysed by uridine kinase: uckl1b, 118210686, uck1, uck2a, si:ch211-243j20.2.
CMP <=> Cytidine. GTP + Cytidine <=> GDP + CMP (R00517, EC 2.7.1.48). Catalysed by uridine kinase: uckl1b, 118210686, uck1, uck2a, si:ch211-243j20.2.
CMP <=> Cytidine. dATP + Cytidine <=> dADP + CMP (R01548). Catalysed by uridine kinase: uckl1b, 118210686, uck1, uck2a, si:ch211-243j20.2.
CMP <=> Cytidine. dGTP + Cytidine <=> dGDP + CMP (R02091). Catalysed by uridine kinase: uckl1b, 118210686, uck1, uck2a, si:ch211-243j20.2.
CMP <=> Cytidine. dCTP + Cytidine <=> dCDP + CMP (R02371). Catalysed by uridine kinase: uckl1b, 118210686, uck1, uck2a, si:ch211-243j20.2.
CMP <=> Cytidine. dUTP + Cytidine <=> dUDP + CMP (R02372). Catalysed by uridine kinase: uckl1b, 118210686, uck1, uck2a, si:ch211-243j20.2.
CTP <=> CDP. CTP + H2O <=> CDP + Orthophosphate (R00569, EC 3.6.1.5). Catalysed by apyrase: entpd3, entpd1, entpd8.
CDP <=> CMP. ATP + CMP <=> ADP + CDP (R00512, EC 2.7.4.14). Catalysed by UMP-CMP kinase: 118224498, cmpk1; UMP-CMP kinase 2, mitochondrial: cmpk2.
CDP <=> CMP. CDP + H2O <=> CMP + Orthophosphate (R00514, EC 3.6.1.5). Catalysed by apyrase: entpd3, entpd1, entpd8.
dCTP <=> dCMP. dCTP + H2O <=> dCMP + Diphosphate (R01668, EC 3.6.1.12). Catalysed by dCTP diphosphatase: dctpp1 (118227868).
UTP <=> UDP. UTP + H2O <=> UDP + Orthophosphate (R00159, EC 3.6.1.5). Catalysed by apyrase: entpd3, entpd1, entpd8.
dUDP <=> dUMP. ATP + dUMP <=> ADP + dUDP (R02098, EC 2.7.4.9). Catalysed by dTMP kinase: dtymk.
dUMP <=> dCMP. dCMP + H2O <=> dUMP + Ammonia (R01663, EC 3.5.4.12). Catalysed by dCMP deaminase: 118226815, 118226816.
D-Proline <=> 1-Pyrroline-2-carboxylate. D-Proline + Oxygen <=> 1-Pyrroline-2-carboxylate + Hydrogen peroxide (R02894, EC 1.4.3.3). Catalysed by D-amino-acid oxidase: 118207055.
Cadaverine <=> 5-Aminopentanal. Cadaverine + H2O + Oxygen <=> 5-Aminopentanal + Ammonia + Hydrogen peroxide (R06740, EC 1.4.3.21). Catalysed by primary-amine oxidase: aoc2 (118216913).
